One subsystem of reduced_model_S30 (LewisLabUCSD/iCHO3K), a genome-scale metabolic model of an organism or community that the file does not name: 75 reactions and 12 genes.

- h2o + keratan sulfate i => l-fucose + keratan sulfate i, degradation product 1 in the lysosome. alpha-fucosidase, lysosomal, encoded by Fuca1.
- h2o + keratan sulfate i, degradation product 1 => protein-linked asparagine residue (n-glycosylation site) + keratan sulfate i, degradation product 2 in the lysosome. glycosylasparaginase, lysosomal, encoded by Aga.
- h2o + keratan sulfate i, degradation product 2 => n-acetyl-d-glucosamine + keratan sulfate i, degradation product 3 in the lysosome. endo-beta-N-acetylglucosaminidase, lysosomal, no gene assigned.
- h2o + keratan sulfate i, degradation product 3 => n-acetylneuraminate + keratan sulfate i, degradation product 4 in the lysosome. sialidase, lysosomal, encoded by Ctsa and Glb1 and Galns and Neu1.
- h2o + keratan sulfate i, degradation product 4 => H+ + sulfate + keratan sulfate i, degradation product 5 in the lysosome. galactose-6-sulfate sulfatase, lysosomal, encoded by Ctsa and Glb1 and Galns and Neu1.
- 2 h2o + keratan sulfate i, degradation product 5 => 2 d-galactose + keratan sulfate i, degradation product 6 in the lysosome. beta-galactosidase, lysosomal, encoded by (Ctsa and Glb1 and Galns and Neu1) or (Ctsa and Glb1).
- 3 h2o + keratan sulfate i, degradation product 6 => 2 n-acetyl-d-glucosamine + H+ + sulfate + keratan sulfate i, degradation product 8 in the lysosome. Beta-N-Acetylhexosaminidase A, Lysosomal, encoded by Hexa or (Hexa and LOC100756663 and LOC100756951 and LOC100766960).
- h2o + keratan sulfate i, degradation product 8 => d-galactose + keratan sulfate i, degradation product 9 in the lysosome. beta-galactosidase, lysosomal, encoded by (Ctsa and Glb1 and Galns and Neu1) or (Ctsa and Glb1).
- 2 h2o + keratan sulfate i, degradation product 9 => n-acetyl-d-glucosamine + H+ + keratan sulfate i, degradation product 11 + sulfate in the lysosome. Beta-N-Acetylhexosaminidase A, Lysosomal, encoded by Hexa or (Hexa and LOC100756663 and LOC100756951 and LOC100766960).
- h2o + keratan sulfate i, degradation product 11 => d-galactose + keratan sulfate i, degradation product 12 in the lysosome. beta-galactosidase, lysosomal, encoded by (Ctsa and Glb1 and Galns and Neu1) or (Ctsa and Glb1).
- 2 h2o + keratan sulfate i, degradation product 12 => n-acetyl-d-glucosamine + H+ + sulfate + keratan sulfate i, degradation product 14 in the lysosome. Beta-N-Acetylhexosaminidase A, Lysosomal, encoded by Hexa or (Hexa and LOC100756663 and LOC100756951 and LOC100766960).
- h2o + keratan sulfate i, degradation product 14 => d-galactose + keratan sulfate i, degradation product 15 in the lysosome. beta-galactosidase, lysosomal, encoded by (Ctsa and Glb1 and Galns and Neu1) or (Ctsa and Glb1).
- 2 h2o + keratan sulfate i, degradation product 15 => n-acetyl-d-glucosamine + H+ + sulfate + keratan sulfate i, degradation product 17 in the lysosome. Beta-N-Acetylhexosaminidase A, Lysosomal, encoded by Hexa or (Hexa and LOC100756663 and LOC100756951 and LOC100766960).
- h2o + keratan sulfate i, degradation product 17 => d-galactose + keratan sulfate i, degradation product 18 in the lysosome. beta-galactosidase, lysosomal, encoded by (Ctsa and Glb1 and Galns and Neu1) or (Ctsa and Glb1).
- 2 h2o + keratan sulfate i, degradation product 18 => n-acetyl-d-glucosamine + H+ + sulfate + keratan sulfate i, degradation product 20 in the lysosome. Beta-N-Acetylhexosaminidase A, Lysosomal, encoded by Hexa or (Hexa and LOC100756663 and LOC100756951 and LOC100766960).
- h2o + keratan sulfate i, degradation product 20 => d-galactose + keratan sulfate i, degradation product 21 in the lysosome. beta-galactosidase, lysosomal, encoded by (Ctsa and Glb1 and Galns and Neu1) or (Ctsa and Glb1).
- 2 h2o + keratan sulfate i, degradation product 21 => n-acetyl-d-glucosamine + H+ + sulfate + keratan sulfate i, degradation product 23 in the lysosome. Beta-N-Acetylhexosaminidase A, Lysosomal, encoded by Hexa or (Hexa and LOC100756663 and LOC100756951 and LOC100766960).
- h2o + keratan sulfate i, degradation product 23 => d-galactose + keratan sulfate i, degradation product 24 in the lysosome. beta-galactosidase, lysosomal, encoded by (Ctsa and Glb1 and Galns and Neu1) or (Ctsa and Glb1).
- 2 h2o + keratan sulfate i, degradation product 24 => n-acetyl-d-glucosamine + H+ + sulfate + keratan sulfate i, degradation product 26 in the lysosome. Beta-N-Acetylhexosaminidase A, Lysosomal, encoded by Hexa or (Hexa and LOC100756663 and LOC100756951 and LOC100766960).
- h2o + keratan sulfate i, degradation product 26 => d-galactose + keratan sulfate i, degradation product 27 in the lysosome. beta-galactosidase, lysosomal, encoded by (Ctsa and Glb1 and Galns and Neu1) or (Ctsa and Glb1).
- 2 h2o + keratan sulfate i, degradation product 27 => n-acetyl-d-glucosamine + H+ + sulfate + keratan sulfate i, degradation product 29 in the lysosome. Beta-N-Acetylhexosaminidase A, Lysosomal, encoded by Hexa or (Hexa and LOC100756663 and LOC100756951 and LOC100766960).
- h2o + keratan sulfate i, degradation product 29 => d-galactose + keratan sulfate i, degradation product 30 in the lysosome. beta-galactosidase, lysosomal, encoded by (Ctsa and Glb1 and Galns and Neu1) or (Ctsa and Glb1).
- 2 h2o + keratan sulfate i, degradation product 30 => n-acetyl-d-glucosamine + H+ + sulfate + keratan sulfate i, degradation product 32 in the lysosome. Beta-N-Acetylhexosaminidase A, Lysosomal, encoded by Hexa or (Hexa and LOC100756663 and LOC100756951 and LOC100766960).
- h2o + keratan sulfate i, degradation product 32 => d-galactose + keratan sulfate i, degradation product 33 in the lysosome. beta-galactosidase, lysosomal, encoded by (Ctsa and Glb1 and Galns and Neu1) or (Ctsa and Glb1).
- 2 h2o + keratan sulfate i, degradation product 33 => n-acetyl-d-glucosamine + H+ + sulfate + keratan sulfate i, degradation product 35 in the lysosome. Beta-N-Acetylhexosaminidase A, Lysosomal, encoded by Hexa or (Hexa and LOC100756663 and LOC100756951 and LOC100766960).
- h2o + keratan sulfate i, degradation product 35 => d-galactose + keratan sulfate i, degradation product 36 in the lysosome. beta-galactosidase, lysosomal, encoded by (Ctsa and Glb1 and Galns and Neu1) or (Ctsa and Glb1).
- 2 h2o + keratan sulfate i, degradation product 36 => n-acetyl-d-glucosamine + H+ + sulfate + keratan sulfate i, degradation product 38 in the lysosome. Beta-N-Acetylhexosaminidase A, Lysosomal, encoded by Hexa or (Hexa and LOC100756663 and LOC100756951 and LOC100766960).
- h2o + keratan sulfate i, degradation product 38 => d-galactose + keratan sulfate i, degradation product 39 in the lysosome. beta-galactosidase, lysosomal, encoded by (Ctsa and Glb1 and Galns and Neu1) or (Ctsa and Glb1).
- h2o + keratan sulfate i, degradation product 39 => n-acetyl-d-glucosamine + keratan sulfate i, degradation product 40 in the lysosome. beta-N-acetylhexosaminidase, lysosomal, encoded by (Hexa and (LOC100756663 or LOC100756951 or LOC100766960)) or Hexa or LOC100756663 or LOC100756951 or LOC100766960.
- h2o + keratan sulfate i, degradation product 40 => d-galactose + keratan sulfate i, degradation product 41 in the lysosome. beta-galactosidase, lysosomal, encoded by (Ctsa and Glb1 and Galns and Neu1) or (Ctsa and Glb1).
- h2o + keratan sulfate i, degradation product 41 => n-acetyl-d-glucosamine + (alpha-d-mannosyl)2-beta-d-mannosyl-n-acetylglucosamine in the lysosome. beta-N-acetylhexosaminidase, lysosomal, encoded by (Hexa and (LOC100756663 or LOC100756951 or LOC100766960)) or Hexa or LOC100756663 or LOC100756951 or LOC100766960.
- h2o + keratan sulfate ii (core 2-linked), degradation product 1 <=> H+ + sulfate + keratan sulfate ii (core 2-linked), degradation product 2 in the lysosome. galactose-6-sulfate sulfatase, lysosomal, encoded by Ctsa and Glb1 and Galns and Neu1.
- 2 h2o + keratan sulfate ii (core 2-linked), degradation product 2 => 2 d-galactose + keratan sulfate ii (core 2-linked), degradation product 3 in the lysosome. beta-galactosidase, lysosomal, encoded by (Ctsa and Glb1 and Galns and Neu1) or (Ctsa and Glb1).
- 2 h2o + keratan sulfate ii (core 2-linked), degradation product 3 => n-acetyl-d-glucosamine + H+ + sulfate + keratan sulfate ii (core 2-linked), degradation product 5 in the lysosome. Beta-N-Acetylhexosaminidase A, Lysosomal, encoded by Hexa or (Hexa and LOC100756663 and LOC100756951 and LOC100766960).
- h2o + keratan sulfate ii (core 2-linked), degradation product 5 => d-galactose + keratan sulfate ii (core 2-linked), degradation product 6 in the lysosome. beta-galactosidase, lysosomal, encoded by (Ctsa and Glb1 and Galns and Neu1) or (Ctsa and Glb1).
- 2 h2o + keratan sulfate ii (core 2-linked), degradation product 6 => n-acetyl-d-glucosamine + H+ + sulfate + keratan sulfate ii (core 2-linked), degradation product 8 in the lysosome. Beta-N-Acetylhexosaminidase A, Lysosomal, encoded by Hexa or (Hexa and LOC100756663 and LOC100756951 and LOC100766960).
- h2o + keratan sulfate ii (core 2-linked), degradation product 8 => d-galactose + keratan sulfate ii (core 2-linked), degradation product 9 in the lysosome. beta-galactosidase, lysosomal, encoded by (Ctsa and Glb1 and Galns and Neu1) or (Ctsa and Glb1).
- h2o + keratan sulfate ii (core 2-linked), degradation product 9 => n-acetyl-d-glucosamine + f1alpha in the lysosome. beta-N-acetylhexosaminidase, lysosomal, encoded by (Hexa and (LOC100756663 or LOC100756951 or LOC100766960)) or Hexa or LOC100756663 or LOC100756951 or LOC100766960.
- h2o + f1alpha => d-galactose + core6 g in the lysosome. beta-galactosidase, lysosomal, encoded by (Ctsa and Glb1 and Galns and Neu1) or (Ctsa and Glb1).
- h2o + core6 g => n-acetyl-d-glucosamine + tn antigen g in the lysosome. N-acetylglucosaminidase, lysosomal, no gene assigned.
- H+ + tn antigen g + udp c9h11n2o12p2 => protein-linked serine residue (glycosaminoglycan attachment site) + udp-n-acetyl-d-galactosamine in the lysosome. Alpha-N-Acetylgalactosaminidase, encoded by Naga.
- H+ + tn antigen g + udp c9h11n2o12p2 => udp-n-acetyl-d-galactosamine + protein-linked serine or threonine residue (o-glycosylation site) in the lysosome. N-acetylgalactosaminidase, alpha-, encoded by Naga.
- h2o + keratan sulfate ii (core 2-linked), degradation product 3 <=> H+ + sulfate + keratan sulfate ii (core 2-linked), degradation product 4 in the lysosome. N-acetylglucosamine-6-sulfatase, lysosomal, encoded by Gns.
- h2o + keratan sulfate ii (core 2-linked), degradation product 4 => n-acetyl-d-glucosamine + keratan sulfate ii (core 2-linked), degradation product 5 in the lysosome. beta-N-acetylhexosaminidase, lysosomal, encoded by (Hexa and (LOC100756663 or LOC100756951 or LOC100766960)) or Hexa or LOC100756663 or LOC100756951 or LOC100766960.
- h2o + keratan sulfate ii (core 2-linked), degradation product 6 <=> H+ + sulfate + keratan sulfate ii (core 2-linked), degradation product 7 in the lysosome. N-acetylglucosamine-6-sulfatase, lysosomal, encoded by Gns.
- h2o + keratan sulfate ii (core 2-linked), degradation product 7 => n-acetyl-d-glucosamine + keratan sulfate ii (core 2-linked), degradation product 8 in the lysosome. beta-N-acetylhexosaminidase, lysosomal, encoded by (Hexa and (LOC100756663 or LOC100756951 or LOC100766960)) or Hexa or LOC100756663 or LOC100756951 or LOC100766960.
- h2o + keratan sulfate ii (core 4-linked), degradation product 1 <=> H+ + sulfate + keratan sulfate ii (core 4-linked), degradation product 2 in the lysosome. galactose-6-sulfate sulfatase, lysosomal, encoded by Ctsa and Glb1 and Galns and Neu1.
- 2 h2o + keratan sulfate ii (core 4-linked), degradation product 2 => 2 d-galactose + keratan sulfate ii (core 4-linked), degradation product 3 in the lysosome. beta-galactosidase, lysosomal, encoded by (Ctsa and Glb1 and Galns and Neu1) or (Ctsa and Glb1).
- 3 h2o + keratan sulfate ii (core 4-linked), degradation product 3 => 2 n-acetyl-d-glucosamine + H+ + sulfate + keratan sulfate ii (core 2-linked), degradation product 5 in the lysosome. Beta-N-Acetylhexosaminidase A, Lysosomal, encoded by Hexa or (Hexa and LOC100756663 and LOC100756951 and LOC100766960).
- h2o + keratan sulfate ii (core 4-linked), degradation product 3 <=> H+ + sulfate + keratan sulfate ii (core 4-linked), degradation product 4 in the lysosome. N-acetylglucosamine-6-sulfatase, lysosomal, encoded by Gns.
- 2 h2o + keratan sulfate ii (core 4-linked), degradation product 4 => 2 n-acetyl-d-glucosamine + keratan sulfate ii (core 2-linked), degradation product 5 in the lysosome. beta-N-acetylhexosaminidase, lysosomal, encoded by (Hexa and (LOC100756663 or LOC100756951 or LOC100766960)) or Hexa or LOC100756663 or LOC100756951 or LOC100766960.
- h2o + keratan sulfate i, degradation product 36 => H+ + sulfate + keratan sulfate i, degradation product 37 in the lysosome. N-acetylglucosamine-6-sulfatase, lysosomal, encoded by Gns.
- h2o + keratan sulfate i, degradation product 37 => n-acetyl-d-glucosamine + keratan sulfate i, degradation product 38 in the lysosome. beta-N-acetylhexosaminidase, lysosomal, encoded by (Hexa and (LOC100756663 or LOC100756951 or LOC100766960)) or Hexa or LOC100756663 or LOC100756951 or LOC100766960.
- h2o + keratan sulfate i, degradation product 33 => H+ + sulfate + keratan sulfate i, degradation product 34 in the lysosome. N-acetylglucosamine-6-sulfatase, lysosomal, encoded by Gns.
- h2o + keratan sulfate i, degradation product 34 => n-acetyl-d-glucosamine + keratan sulfate i, degradation product 35 in the lysosome. beta-N-acetylhexosaminidase, lysosomal, encoded by (Hexa and (LOC100756663 or LOC100756951 or LOC100766960)) or Hexa or LOC100756663 or LOC100756951 or LOC100766960.
- h2o + keratan sulfate i, degradation product 30 => H+ + sulfate + keratan sulfate i, degradation product 31 in the lysosome. N-acetylglucosamine-6-sulfatase, lysosomal, encoded by Gns.
- h2o + keratan sulfate i, degradation product 31 => n-acetyl-d-glucosamine + keratan sulfate i, degradation product 32 in the lysosome. beta-N-acetylhexosaminidase, lysosomal, encoded by (Hexa and (LOC100756663 or LOC100756951 or LOC100766960)) or Hexa or LOC100756663 or LOC100756951 or LOC100766960.
- h2o + keratan sulfate i, degradation product 27 => H+ + sulfate + keratan sulfate i, degradation product 28 in the lysosome. N-acetylglucosamine-6-sulfatase, lysosomal, encoded by Gns.
- h2o + keratan sulfate i, degradation product 28 => n-acetyl-d-glucosamine + keratan sulfate i, degradation product 29 in the lysosome. beta-N-acetylhexosaminidase, lysosomal, encoded by (Hexa and (LOC100756663 or LOC100756951 or LOC100766960)) or Hexa or LOC100756663 or LOC100756951 or LOC100766960.
- h2o + keratan sulfate i, degradation product 24 => H+ + sulfate + keratan sulfate i, degradation product 25 in the lysosome. N-acetylglucosamine-6-sulfatase, lysosomal, encoded by Gns.
- h2o + keratan sulfate i, degradation product 25 => n-acetyl-d-glucosamine + keratan sulfate i, degradation product 26 in the lysosome. beta-N-acetylhexosaminidase, lysosomal, encoded by (Hexa and (LOC100756663 or LOC100756951 or LOC100766960)) or Hexa or LOC100756663 or LOC100756951 or LOC100766960.
- h2o + keratan sulfate i, degradation product 21 => H+ + sulfate + keratan sulfate i, degradation product 22 in the lysosome. N-acetylglucosamine-6-sulfatase, lysosomal, encoded by Gns.
- h2o + keratan sulfate i, degradation product 22 => n-acetyl-d-glucosamine + keratan sulfate i, degradation product 23 in the lysosome. beta-N-acetylhexosaminidase, lysosomal, encoded by (Hexa and (LOC100756663 or LOC100756951 or LOC100766960)) or Hexa or LOC100756663 or LOC100756951 or LOC100766960.
- h2o + keratan sulfate i, degradation product 18 => H+ + sulfate + keratan sulfate i, degradation product 19 in the lysosome. N-acetylglucosamine-6-sulfatase, lysosomal, encoded by Gns.
- h2o + keratan sulfate i, degradation product 19 => n-acetyl-d-glucosamine + keratan sulfate i, degradation product 20 in the lysosome. beta-N-acetylhexosaminidase, lysosomal, encoded by (Hexa and (LOC100756663 or LOC100756951 or LOC100766960)) or Hexa or LOC100756663 or LOC100756951 or LOC100766960.
- h2o + keratan sulfate i, degradation product 15 => H+ + sulfate + keratan sulfate i, degradation product 16 in the lysosome. N-acetylglucosamine-6-sulfatase, lysosomal, encoded by Gns.
- h2o + keratan sulfate i, degradation product 16 => n-acetyl-d-glucosamine + keratan sulfate i, degradation product 17 in the lysosome. beta-N-acetylhexosaminidase, lysosomal, encoded by (Hexa and (LOC100756663 or LOC100756951 or LOC100766960)) or Hexa or LOC100756663 or LOC100756951 or LOC100766960.
- h2o + keratan sulfate i, degradation product 12 => H+ + sulfate + keratan sulfate i, degradation product 13 in the lysosome. N-acetylglucosamine-6-sulfatase, lysosomal, encoded by Gns.
- h2o + keratan sulfate i, degradation product 13 => n-acetyl-d-glucosamine + keratan sulfate i, degradation product 14 in the lysosome. beta-N-acetylhexosaminidase, lysosomal, encoded by (Hexa and (LOC100756663 or LOC100756951 or LOC100766960)) or Hexa or LOC100756663 or LOC100756951 or LOC100766960.
- h2o + keratan sulfate i, degradation product 9 => H+ + sulfate + keratan sulfate i, degradation product 10 in the lysosome. N-acetylglucosamine-6-sulfatase, lysosomal, encoded by Gns.
- h2o + keratan sulfate i, degradation product 10 => n-acetyl-d-glucosamine + keratan sulfate i, degradation product 11 in the lysosome. beta-N-acetylhexosaminidase, lysosomal, encoded by (Hexa and (LOC100756663 or LOC100756951 or LOC100766960)) or Hexa or LOC100756663 or LOC100756951 or LOC100766960.
- h2o + keratan sulfate i, degradation product 6 => H+ + sulfate + keratan sulfate i, degradation product 7 in the lysosome. N-acetylglucosamine-6-sulfatase, lysosomal, encoded by Gns.
- 2 h2o + keratan sulfate i, degradation product 7 => 2 n-acetyl-d-glucosamine + keratan sulfate i, degradation product 8 in the lysosome. beta-N-acetylhexosaminidase, lysosomal, encoded by (Hexa and (LOC100756663 or LOC100756951 or LOC100766960)) or Hexa or LOC100756663 or LOC100756951 or LOC100766960.
- h2o + keratan sulfate ii (core 2-linked) => n-acetylneuraminate + keratan sulfate ii (core 2-linked), degradation product 1 in the lysosome. sialidase, lysosomal, encoded by Ctsa and Glb1 and Galns and Neu1.
- h2o + keratan sulfate ii (core 4-linked) => n-acetylneuraminate + keratan sulfate ii (core 4-linked), degradation product 1 in the lysosome. sialidase, lysosomal, encoded by Ctsa and Glb1 and Galns and Neu1.

Genes: Naga, Hexa, LOC100756663, LOC100756951, LOC100766960, Fuca1, Ctsa, Glb1, Galns, Neu1, Aga, Gns

Subsystem: KERATAN SULFATE METABOLISM